Nitrogen metabolism in Francisella tularensis subsp. tularensis
Subsystem of 119856.8 (emmamglass/PATHGENN), a genome-scale metabolic model of Francisella tularensis subsp. tularensis. It holds 3 reactions and 6 genes.
The model file names no subsystems; reactions are grouped by the subsystem or pathway that their identifiers have in BiGG, VMH, KEGG or MetaCyc, so a group may be only a fragment of its pathway.
The model names genes by KEGG entries, such as ftd:AS84_676. These are probably homologs, not this organism's own genes.

1. ATP:carbamate phosphotransferase (rxn01016_c), EC 2.7.2.2
   Carbamate + ATP ⇌ ADP + Carbamoylphosphate  (cytosol)
   Genes: ftd:AS84_676 or pbk:Back11_63590 or haxi:HAALTHF_04080n or ftd:AS84_677

2. reduced ferredoxin:dinitrogen oxidoreductase (ATP-hydrolysing) (rxn06874_c), EC 1.18.6.1
   N2 + 16 H2O + 16 ATP + 8 Reducedferredoxin ⇌ 16 ADP + 16 Phosphate + 2 NH3 + 6 H+ + 8 Oxidizedferredoxin + H2  (cytosol)
   Genes: blab:EYS05_10065

3. ammonium-hydroxide:NADP+ oxidoreductase (rxn14028_c), EC 1.7.1.4
   Nitrite + 3 NADH + 4 H+ → NH4OH + H2O + 3 NAD  (cytosol)
   Genes: vna:PN96_19170